4-deoxy-L-threo-hex-4-enopyranuronate degradation in an organism or community that the file does not name
Subsystem of Andres (Talon-Jost/SynCom), a genome-scale metabolic model of an organism or community that the file does not name. It holds 6 reactions and 3 genes.

reaction | equation | compartment | EC | gene rule | PMID
rxn01123_c0: ATP:2-dehydro-3-deoxy-D-gluconate 6-phosphotransferase | ATP + 2-keto-3-deoxygluconate => H+ + ADP + 2-Keto-3-deoxy-6-phosphogluconate | cytosol | 2.7.1.178, 2.7.1.45 | gnl_DSMZ_unitig_0_quiver_consensus_4141028_4140132 | -
rxn03884_c0: 2-dehydro-3-deoxy-D-gluconate-6-phosphate D-glyceraldehyde-3-phosphate-lyase | 2-Keto-3-deoxy-6-phosphogluconate <=> Pyruvate + Glyceraldehyde3-phosphate | cytosol | 4.1.2.55, 4.1.2.14 | gnl_DSMZ_unitig_0_quiver_consensus_5267955_5267329 | -
rxn00783_c0: 2-dehydro-3-deoxy-D-galactonate-6-phosphate D-glyceraldehyde-3-phosphate-lyase (pyruvate-forming) | 2-Dehydro-3-deoxy-D-galactonate 6-phosphate <=> Pyruvate + Glyceraldehyde3-phosphate | cytosol | 4.1.2.55, 4.1.2.14 | gnl_DSMZ_unitig_0_quiver_consensus_5267955_5267329 | -
rxn15044_c0: D-4-Hydroxy-2-oxoglutarate glyoxylate-lyase | (2R)-2-hydroxy-4-oxopentanedioate <=> Pyruvate + Glyoxalate | cytosol | 4.1.1.112, 4.1.1.3, 7.2.4.2 | gnl_DSMZ_unitig_0_quiver_consensus_6969781_6967994 or gnl_DSMZ_unitig_0_quiver_consensus_5267955_5267329 | -
rxn01124_c0: 2-Dehydro-3-deoxy-D-gluconate:NAD+ 5-oxidoreductase | NAD + 2-keto-3-deoxygluconate <=> H+ + NADH + 2,5-Diketo-3-deoxy-D-gluconate | cytosol | 1.1.1.125 | - | -
rxn15220_c0: ATP:2-dehydro-3-deoxy-D-gluconate 6-phosphotransferase | ATP + 2-keto-3-deoxygluconate => H+ + ADP + 2-Dehydro-3-deoxy-D-galactonate 6-phosphate | cytosol | 2.7.1.178, 2.7.1.45 | gnl_DSMZ_unitig_0_quiver_consensus_4141028_4140132 | -